One subsystem of Escherichia coli str. K-12 substr. MG1655 (jmcamza/biotech-strains-gems), a genome-scale metabolic model of Escherichia coli: 12 reactions and 11 genes.
The model file names no subsystems; reactions are grouped by the subsystem or pathway that their identifiers have in BiGG, VMH, KEGG or MetaCyc, so a group may be only a fragment of its pathway.

1. Murein D,D-carboxypeptidase (murein5p3p) (periplasm), EC 3.4.16.4
   H2O + Two linked disacharide pentapeptide and tripeptide murein units (uncrosslinked, middle of chain) -> D-Alanine + Two linked disacharide tetrapeptide and tripeptide murein units (uncrosslinked, middle of chain)  (periplasm)
   Genes: NP_415165.1 or NP_415360.1 or NP_416514.4 or NP_417649.1

2. Murein L,D-carboxypeptidase (murein4p3p) (periplasm), EC 3.4.17.13
   H2O + Two linked disacharide tetrapeptide and tripeptide murein units (uncrosslinked, middle of chain) -> D-Alanine + Two linked disacharide tripeptide murein units (uncrosslinked, middle of chain)  (periplasm)

3. Murein polymerizing transglycosylase
   2 Undecaprenyl-diphospho-N-acetylmuramoyl-(N-acetylglucosamine)-L-ala-D-glu-meso-2,6-diaminopimeloyl-D-ala-D-ala [cytosol] -> 2 H+ [cytosol] + 2 Undecaprenyl diphosphate [cytosol] + Two linked disacharide pentapeptide murein units (uncrosslinked, middle of chain) [periplasm]
   Genes: NP_414691.1 or NP_417014.1 or NP_417675.1 or NP_417855.4 or (NP_414691.1 and NP_415587.1) or (NP_415587.1 and NP_417014.1) or (NP_415587.1 and NP_417855.4)

4. Murein crosslinking transpeptidase 1A:(A2pm->D-ala) (periplasm)
   Two linked disacharide pentapeptide murein units (uncrosslinked, middle of chain) -> D-Alanine + Two disacharide linked murein units, pentapeptide crosslinked tetrapeptide (A2pm->D-ala) (middle of chain)  (periplasm)
   Genes: NP_414626.1 or NP_414691.1 or NP_415168.1 or NP_417855.4

5. Murein D,D-carboxypeptidase (murein5px4p) (periplasm), EC 3.4.16.4
   H2O + Two disacharide linked murein units, pentapeptide crosslinked tetrapeptide (A2pm->D-ala) (middle of chain) -> D-Alanine + Two disacharide linked murein units, tetrapeptide corsslinked tetrapeptide (A2pm->D-ala) (middle of chain)  (periplasm)
   Genes: NP_415165.1 or NP_415360.1 or NP_416514.4 or NP_417649.1

6. Murein L,D-carboxypeptidase (murein5px4p) (periplasm), EC 3.4.17.13
   H2O + Two disacharide linked murein units, pentapeptide crosslinked tetrapeptide (A2pm->D-ala) (middle of chain) -> D-Alanyl-D-alanine + Two disacharide linked murein units, tripeptide crosslinked tetrapeptide (A2pm->D-ala) (middle of chain)  (periplasm)

7. Murein crosslinking transpeptidase 1B:(A2pm->A2pm) (periplasm)
   Two linked disacharide pentapeptide murein units (uncrosslinked, middle of chain) -> D-Alanyl-D-alanine + Two disacharide linked murein units, pentapeptide corsslinked tripeptide (A2pm->A2pm) (middle of chain)  (periplasm)
   Genes: NP_414691.1 or NP_417855.4

8. Murein D,D-carboxypeptidase (murein5p5p) (periplasm), EC 3.4.16.4
   H2O + Two linked disacharide pentapeptide murein units (uncrosslinked, middle of chain) -> D-Alanine + Two linked disacharide pentapeptide and tetrapeptide murein units (uncrosslinked, middle of chain)  (periplasm)
   Genes: NP_415165.1 or NP_415360.1 or NP_416514.4 or NP_417649.1

9. Murein D,D-carboxypeptidase (murein5p4p) (periplasm), EC 3.4.16.4
   H2O + Two linked disacharide pentapeptide and tetrapeptide murein units (uncrosslinked, middle of chain) -> D-Alanine + Two linked disacharide tetrapeptide murein units (uncrosslinked, middle of chain)  (periplasm)
   Genes: NP_415165.1 or NP_415360.1 or NP_416514.4 or NP_417649.1

10. Murein polymerizing transglycosylase 2 (three linked units)
   Undecaprenyl-diphospho-N-acetylmuramoyl-(N-acetylglucosamine)-L-ala-D-glu-meso-2,6-diaminopimeloyl-D-ala-D-ala [cytosol] + Two linked disacharide pentapeptide murein units (uncrosslinked, middle of chain) [periplasm] -> H+ [cytosol] + Undecaprenyl diphosphate [cytosol] + Three linked disacharide pentapeptide murein units (uncrosslinked, middle of chain) [periplasm]
   Genes: NP_414691.1 or NP_417014.1 or NP_417675.1 or NP_417855.4 or (NP_414691.1 and NP_415587.1) or (NP_415587.1 and NP_417014.1) or (NP_415587.1 and NP_417855.4)

11. Murein crosslinking transpeptidase 1A:(A2pm->D-ala) (periplasm)
   Three linked disacharide pentapeptide murein units (uncrosslinked, middle of chain) -> 2 D-Alanine + Three disacharide linked murein units (pentapeptide crosslinked tetrapeptide (A2pm->D-ala) tetrapeptide corsslinked tetrapeptide (A2pm->D-ala)) (middle of chain)  (periplasm)
   Genes: NP_414626.1 or NP_414691.1 or NP_415168.1 or NP_417855.4

12. Murein D,D-carboxypeptidase (murein5px4px4p) (periplasm), EC 3.4.16.4
   H2O + Three disacharide linked murein units (pentapeptide crosslinked tetrapeptide (A2pm->D-ala) tetrapeptide corsslinked tetrapeptide (A2pm->D-ala)) (middle of chain) -> D-Alanine + Three disacharide linked murein units (tetrapeptide crosslinked tetrapeptide (A2pm->D-ala) & tetrapeptide corsslinked tetrapeptide (A2pm->D-ala)) (middle of chain)  (periplasm)
   Genes: NP_415165.1 or NP_415360.1 or NP_416514.4 or NP_417649.1

Subsystem: Murein Biosynthesis